One subsystem of AGORA 1.03 Vibrio parahaemolyticus RIMD 2210633, a genome-scale metabolic model of Vibrio parahaemolyticus RIMD 2210633: 4 reactions and 3 genes.

1. GTP Cyclohydrolase I, EC 3.5.4.16
   GTP + H2O => 7,8-dihydroneopterin 3-triphosphate(4-) + Formate + H+  (cytosol)
   Genes: 223926.1.peg.4249

2. Tetrahydrobiopterin-4A-Carbinolamine Dehydratase
   4a-hydroxytetrahydrobiopterin => 6,7-dihydrobiopterin + H2O  (cytosol)
   Genes: g.421.peg.2565

3. 6, 7-Dihydropteridine Reductase, EC 1.5.1.34
   6,7-dihydrobiopterin + H+ + NADH => NAD+ + 5,6,7,8-tetrahydrobiopterin  (cytosol)
   Genes: g.421.peg.3036

4. NADPH:6, 7-Dihydropteridine Oxidoreductase Ec:1.5.1.34
   6,7-dihydrobiopterin + H+ + NADPH => NADP+ + 5,6,7,8-tetrahydrobiopterin  (cytosol)
   Genes: g.421.peg.3036

Genes: g.421.peg.3036, 223926.1.peg.4249, g.421.peg.2565

Subsystem: Tetrahydrobiopterin metabolism